AGORA2 Escherichia coli DEC6E: Fatty acid synthesis
Organism: Escherichia coli DEC6E
133 reactions and 13 genes.

1. 10-methyl-trans-undec-2-enoyl-ACPNAD+ oxidoreductase (A-specific), EC 1.3.1.9
   10-methyl-trans-undec-2-enoyl-ACP + H+ + NADH => 10-methyl-undecanoyl-ACP + NAD+  (cytosol)
   Genes: BB92_RS16215

2. 10-methyl-undecanoyl-ACPmalonyl-[acyl-carrier-protein] C-acyltransferase (decarboxylating), EC 2.3.1.41
   10-methyl-undecanoyl-ACP + H+ + Malonyl-[acyl-carrier protein] => 12-methyl-3-oxo-tridecanoyl-ACP + acyl carrier protein + CO2  (cytosol)
   Genes: BB92_RS17300 and BB92_RS17320

3. 12-methyl-3-oxo-tridecanoyl-ACPNADP+ oxidoreductase, EC 1.1.1.100
   12-methyl-3-oxo-tridecanoyl-ACP + H+ + NADPH <=> 12-methyl-3-hydroxy-tridecanoyl-ACP + NADP+  (cytosol)
   Genes: BB92_RS00775 or BB92_RS17310

4. Fatty-acyl-ACP synthase (n-C14:0ACP), reversed
   acyl carrier protein + CO2 + H2O + Myristoyl-ACP (n-C14:0ACP) + 2 NADP+ => Dodecanoyl-ACP (n-C12:0ACP) + 3 H+ + Malonyl-[acyl-carrier protein] + 2 NADPH  (cytosol)

5. 3-oxoacyl-[acyl-carrier-protein] synthase (n-C14:0), EC 2.3.1.41
   Dodecanoyl-ACP (n-C12:0ACP) + H+ + Malonyl-[acyl-carrier protein] => 3-Oxotetradecanoyl-[acyl-carrier protein] + acyl carrier protein + CO2  (cytosol)
   Genes: (BB92_RS17300 and BB92_RS17320) or BB92_RS10705

6. 3-oxoacyl-[acyl-carrier-protein] reductase (n-C14:0), EC 1.1.1.100
   3-Oxotetradecanoyl-[acyl-carrier protein] + H+ + NADPH <=> (R)-3-Hydroxytetradecanoyl-[acyl-carrier protein] + NADP+  (cytosol)
   Genes: BB92_RS00775 or BB92_RS17310

7. 3-hydroxyacyl-[acyl-carrier-protein] dehydratase (n-C14:0), EC 4.2.1.59
   (R)-3-Hydroxytetradecanoyl-[acyl-carrier protein] => H2O + trans-Tetradec-2-enoyl-[acyl-carrier protein]  (cytosol)

8. enoyl-[acyl-carrier-protein] reductase (NADH) (n-C14:0), EC 1.3.1.9
   H+ + NADH + trans-Tetradec-2-enoyl-[acyl-carrier protein] => Myristoyl-ACP (n-C14:0ACP) + NAD+  (cytosol)
   Genes: BB92_RS16215

9. 3-oxoacyl-[acyl-carrier-protein] synthase (n-C16:0), EC 2.3.1.41
   H+ + Malonyl-[acyl-carrier protein] + Myristoyl-ACP (n-C14:0ACP) => 3-Oxohexadecanoyl-[acyl-carrier protein] + acyl carrier protein + CO2  (cytosol)
   Genes: (BB92_RS17320 and BB92_RS17300) or BB92_RS10705

10. 3-oxoacyl-[acyl-carrier-protein] reductase (n-C16:0), EC 1.1.1.100
   3-Oxohexadecanoyl-[acyl-carrier protein] + H+ + NADPH <=> R-3-hydroxypalmitoyl-[acyl-carrier protein] + NADP+  (cytosol)
   Genes: BB92_RS17310 or BB92_RS00775

11. 3-hydroxyacyl-[acyl-carrier-protein] dehydratase (n-C16:0), EC 4.2.1.59
   R-3-hydroxypalmitoyl-[acyl-carrier protein] => H2O + trans-Hexadec-2-enoyl-[acyl-carrier protein]  (cytosol)

12. enoyl-[acyl-carrier-protein] reductase (NADH) (n-C16:0), EC 1.3.1.9
   H+ + NADH + trans-Hexadec-2-enoyl-[acyl-carrier protein] => NAD+ + Palmitoyl-ACP (n-C16:0ACP)  (cytosol)
   Genes: BB92_RS16215

13. 3-oxoacyl-[acyl-carrier-protein] synthase (n-C18:0), EC 2.3.1.41
   H+ + Malonyl-[acyl-carrier protein] + Palmitoyl-ACP (n-C16:0ACP) => 3-Oxooctadecanoyl-[acyl-carrier protein] + acyl carrier protein + CO2  (cytosol)
   Genes: BB92_RS17320 and BB92_RS17300

14. 3-oxoacyl-[acyl-carrier-protein] reductase (n-C18:0), EC 1.1.1.100
   3-Oxooctadecanoyl-[acyl-carrier protein] + H+ + NADPH <=> (R)-3-Hydroxyoctadecanoyl-[acyl-carrier protein] + NADP+  (cytosol)
   Genes: BB92_RS17310 or BB92_RS00775

15. 3-hydroxyacyl-[acyl-carrier-protein] dehydratase (n-C18:0), EC 4.2.1.59
   (R)-3-Hydroxyoctadecanoyl-[acyl-carrier protein] => H2O + trans-octadec-2-enoyl-[acyl-carrier protein]  (cytosol)

16. enoyl-[acyl-carrier-protein] reductase (NADH) (n-C18:0), EC 1.3.1.9
   H+ + NADH + trans-octadec-2-enoyl-[acyl-carrier protein] => NAD+ + Octadecanoyl-ACP (n-C18:0ACP)  (cytosol)
   Genes: BB92_RS16215

17. 3-oxoacyl-[acyl-carrier-protein] synthase (n-C10:0), EC 2.3.1.41
   H+ + Malonyl-[acyl-carrier protein] + Octanoyl-ACP (n-C8:0ACP) => 3-Oxodecanoyl-[acyl-carrier protein] + acyl carrier protein + CO2  (cytosol)
   Genes: (BB92_RS17320 and BB92_RS17300) or BB92_RS10705

18. 3-oxoacyl-[acyl-carrier-protein] reductase (n-C10:0), EC 1.1.1.100
   3-Oxodecanoyl-[acyl-carrier protein] + H+ + NADPH <=> (R)-3-Hydroxydecanoyl-[acyl-carrier protein] + NADP+  (cytosol)
   Genes: BB92_RS17310 or BB92_RS00775

19. 3-hydroxyacyl-[acyl-carrier-protein] dehydratase (n-C10:0), EC 4.2.1.59
   (R)-3-Hydroxydecanoyl-[acyl-carrier protein] => H2O + trans-Dec-2-enoyl-[acyl-carrier protein]  (cytosol)

20. enoyl-[acyl-carrier-protein] reductase (NADH) (n-C10:0), EC 1.3.1.9
   H+ + NADH + trans-Dec-2-enoyl-[acyl-carrier protein] => Decanoyl-ACP (n-C10:0ACP) + NAD+  (cytosol)
   Genes: BB92_RS16215

21. 3-oxoacyl-[acyl-carrier-protein] synthase (n-C12:0), EC 2.3.1.41
   Decanoyl-ACP (n-C10:0ACP) + H+ + Malonyl-[acyl-carrier protein] => 3-Oxododecanoyl-[acyl-carrier protein] + acyl carrier protein + CO2  (cytosol)
   Genes: (BB92_RS17300 and BB92_RS17320) or BB92_RS10705

22. 3-oxoacyl-[acyl-carrier-protein] reductase (n-C12:0), EC 1.1.1.100
   3-Oxododecanoyl-[acyl-carrier protein] + H+ + NADPH <=> (R)-3-Hydroxydodecanoyl-[acyl-carrier protein] + NADP+  (cytosol)
   Genes: BB92_RS00775 or BB92_RS17310

23. 3-hydroxyacyl-[acyl-carrier-protein] dehydratase (n-C12:0), EC 4.2.1.59
   (R)-3-Hydroxydodecanoyl-[acyl-carrier protein] => H2O + trans-Dodec-2-enoyl-[acyl-carrier protein]  (cytosol)

24. enoyl-[acyl-carrier-protein] reductase (NADH) (n-C12:0), EC 1.3.1.9
   H+ + NADH + trans-Dodec-2-enoyl-[acyl-carrier protein] => Dodecanoyl-ACP (n-C12:0ACP) + NAD+  (cytosol)
   Genes: BB92_RS16215

25. 10-methyl-dodecanoyl-ACPmalonyl-[acyl-carrier-protein] C-acyltransferase (decarboxylating), EC 2.3.1.41
   10-methyl-dodecanoyl-ACP + H+ + Malonyl-[acyl-carrier protein] => 12-methyl-3-oxo-tetra-decanoyl-ACP + acyl carrier protein + CO2  (cytosol)
   Genes: BB92_RS17320 and BB92_RS17300

26. 12-methyl-3-oxo-tetra-decanoyl-ACPNADP+ oxidoreductase, EC 1.1.1.100
   12-methyl-3-oxo-tetra-decanoyl-ACP + H+ + NADPH <=> 12-methyl-3-hydroxy-tetra-decanoyl-ACP + NADP+  (cytosol)
   Genes: BB92_RS17310 or BB92_RS00775

27. 12-methyl-3-hydroxy-tetra-decanoyl-ACP hydro-lyase, EC 4.2.1.59
   12-methyl-3-hydroxy-tetra-decanoyl-ACP => 12-methyl-trans-tetra-dec-2-enoyl-ACP + H2O  (cytosol)

28. 12-methyl-trans-tetra-dec-2-enoyl-ACPNAD+ oxidoreductase (A-specific), EC 1.3.1.9
   12-methyl-trans-tetra-dec-2-enoyl-ACP + H+ + NADH => 12-methyl-tetra-decanoyl-ACP + NAD+  (cytosol)
   Genes: BB92_RS16215

29. 12-methyl-tetra-decanoyl-ACPmalonyl-[acyl-carrier-protein] C-acyltransferase (decarboxylating), EC 2.3.1.41
   12-methyl-tetra-decanoyl-ACP + H+ + Malonyl-[acyl-carrier protein] => 14-methyl-3-oxo-hexa-decanoyl-ACP + acyl carrier protein + CO2  (cytosol)
   Genes: BB92_RS17320 and BB92_RS17300

30. 14-methyl-3-oxo-hexa-decanoyl-ACPNADP+ oxidoreductase, EC 1.1.1.100
   14-methyl-3-oxo-hexa-decanoyl-ACP + H+ + NADPH <=> 14-methyl-3-hydroxy-hexa-decanoyl-ACP + NADP+  (cytosol)
   Genes: BB92_RS00775 or BB92_RS17310

31. 14-methyl-3-hydroxy-hexa-decanoyl-ACP hydro-lyase, EC 4.2.1.59
   14-methyl-3-hydroxy-hexa-decanoyl-ACP => 14-methyl-trans-hexa-dec-2-enoyl-ACP + H2O  (cytosol)

32. 14-methyl-trans-hexa-dec-2-enoyl-ACPNAD+ oxidoreductase (A-specific), EC 1.3.1.9
   14-methyl-trans-hexa-dec-2-enoyl-ACP + H+ + NADH => 14-methyl-hexa-decanoyl-ACP + NAD+  (cytosol)
   Genes: BB92_RS16215

33. 11-methyl-dodecanoyl-ACPmalonyl-[acyl-carrier-protein] C-acyltransferase (decarboxylating), EC 2.3.1.41
   11-methyl-dodecanoyl-ACP + H+ + Malonyl-[acyl-carrier protein] => 13-methyl-3-oxo-tetra-decanoyl-ACP + acyl carrier protein + CO2  (cytosol)
   Genes: BB92_RS17320 and BB92_RS17300

34. 13-methyl-3-oxo-tetra-decanoyl-ACPNADP+ oxidoreductase, EC 1.1.1.100
   13-methyl-3-oxo-tetra-decanoyl-ACP + H+ + NADPH <=> 13-methyl-3-hydroxy-tetra-decanoyl-ACP + NADP+  (cytosol)
   Genes: BB92_RS00775 or BB92_RS17310

35. 13-methyl-3-hydroxy-tetra-decanoyl-ACP hydro-lyase, EC 4.2.1.59
   13-methyl-3-hydroxy-tetra-decanoyl-ACP => 13-methyl-trans-tetra-dec-2-enoyl-ACP + H2O  (cytosol)

36. 13-methyl-trans-tetra-dec-2-enoyl-ACPNAD+ oxidoreductase (A-specific), EC 1.3.1.9
   13-methyl-trans-tetra-dec-2-enoyl-ACP + H+ + NADH => 13-methyl-tetra-decanoyl-ACP + NAD+  (cytosol)
   Genes: BB92_RS16215

37. 13-methyl-tetra-decanoyl-ACPmalonyl-[acyl-carrier-protein] C-acyltransferase (decarboxylating), EC 2.3.1.41
   13-methyl-tetra-decanoyl-ACP + H+ + Malonyl-[acyl-carrier protein] => 15-methyl-3-oxo-hexa-decanoyl-ACP + acyl carrier protein + CO2  (cytosol)
   Genes: BB92_RS17320 and BB92_RS17300

38. 15-methyl-3-oxo-hexa-decanoyl-ACPNADP+ oxidoreductase, EC 1.1.1.100
   15-methyl-3-oxo-hexa-decanoyl-ACP + H+ + NADPH <=> 15-methyl-3-hydroxy-hexa-decanoyl-ACP + NADP+  (cytosol)
   Genes: BB92_RS17310 or BB92_RS00775

39. 15-methyl-3-hydroxy-hexa-decanoyl-ACP hydro-lyase, EC 4.2.1.59
   15-methyl-3-hydroxy-hexa-decanoyl-ACP => 15-methyl-trans-hexa-dec-2-enoyl-ACP + H2O  (cytosol)

40. 15-methyl-trans-hexa-dec-2-enoyl-ACPNAD+ oxidoreductase (A-specific), EC 1.3.1.9
   15-methyl-trans-hexa-dec-2-enoyl-ACP + H+ + NADH => 15-methyl-hexa-decanoyl-ACP + NAD+  (cytosol)
   Genes: BB92_RS16215

41. 12-methyl-tridecanoyl-ACPmalonyl-[acyl-carrier-protein] C-acyltransferase (decarboxylating), EC 2.3.1.41
   12-methyl-tridecanoyl-ACP + H+ + Malonyl-[acyl-carrier protein] => 14-methyl-3-oxo-pentadecanoyl-ACP + acyl carrier protein + CO2  (cytosol)
   Genes: BB92_RS17320 and BB92_RS17300

42. 14-methyl-3-oxo-pentadecanoyl-ACPNADP+ oxidoreductase, EC 1.1.1.100
   14-methyl-3-oxo-pentadecanoyl-ACP + H+ + NADPH <=> 14-methyl-3-hydroxy-pentadecanoyl-ACP + NADP+  (cytosol)
   Genes: BB92_RS00775 or BB92_RS17310

43. 2-methylpropionyl-ACPmalonyl-[acyl-carrier-protein] C-acyltransferase (decarboxylating), EC 2.3.1.41
   2-methylpropionyl-ACP,isobutyryl-ACP + H+ + Malonyl-[acyl-carrier protein] => 4-methyl-3-oxo-pentanoyl-ACP + acyl carrier protein + CO2  (cytosol)
   Genes: BB92_RS17320 and BB92_RS17300

44. 4-methyl-3-oxo-pentanoyl-ACPNADP+ oxidoreductase, EC 1.1.1.100
   4-methyl-3-oxo-pentanoyl-ACP + H+ + NADPH <=> 4-methyl-3-hydroxy-pentanoyl-ACP + NADP+  (cytosol)
   Genes: BB92_RS00775 or BB92_RS17310

45. 3-methylbutanoyl-ACPmalonyl-[acyl-carrier-protein] C-acyltransferase (decarboxylating), EC 2.3.1.41
   3-methylbutanoyl-ACP,isovaleryl-ACP + H+ + Malonyl-[acyl-carrier protein] => 5-methyl-3-oxo-hexanoyl-ACP + acyl carrier protein + CO2  (cytosol)
   Genes: BB92_RS17320 and BB92_RS17300

46. 5-methyl-3-oxo-hexanoyl-ACPNADP+ oxidoreductase, EC 1.1.1.100
   5-methyl-3-oxo-hexanoyl-ACP + H+ + NADPH <=> 5-methyl-3-hydroxy-hexanoyl-ACP + NADP+  (cytosol)
   Genes: BB92_RS00775 or BB92_RS17310

47. 5-methyl-3-hydroxy-hexanoyl-ACP hydro-lyase, EC 4.2.1.59
   5-methyl-3-hydroxy-hexanoyl-ACP => 5-methyl-trans-hex-2-enoyl-ACP + H2O  (cytosol)

48. 5-methyl-trans-hex-2-enoyl-ACPNAD+ oxidoreductase (A-specific), EC 1.3.1.9
   5-methyl-trans-hex-2-enoyl-ACP + H+ + NADH => 5-methyl-hexanoyl-ACP + NAD+  (cytosol)
   Genes: BB92_RS16215

49. 5-methyl-hexanoyl-ACPmalonyl-[acyl-carrier-protein] C-acyltransferase (decarboxylating), EC 2.3.1.41
   5-methyl-hexanoyl-ACP + H+ + Malonyl-[acyl-carrier protein] => 7-methyl-3-oxo-octanoyl-ACP + acyl carrier protein + CO2  (cytosol)
   Genes: BB92_RS17300 and BB92_RS17320

50. 7-methyl-3-oxo-octanoyl-ACPNADP+ oxidoreductase, EC 1.1.1.100
   7-methyl-3-oxo-octanoyl-ACP + H+ + NADPH <=> 7-methyl-3-hydroxy-octanoyl-ACP + NADP+  (cytosol)
   Genes: BB92_RS00775 or BB92_RS17310

51. 7-methyl-3-hydroxy-octanoyl-ACP hydro-lyase, EC 4.2.1.59
   7-methyl-3-hydroxy-octanoyl-ACP => 7-methyl-trans-oct-2-enoyl-ACP + H2O  (cytosol)

52. 7-methyl-trans-oct-2-enoyl-ACPNAD+ oxidoreductase (A-specific), EC 1.3.1.9
   7-methyl-trans-oct-2-enoyl-ACP + H+ + NADH => 7-methyl-octanoyl-ACP + NAD+  (cytosol)
   Genes: BB92_RS16215

53. 7-methyl-octanoyl-ACPmalonyl-[acyl-carrier-protein] C-acyltransferase (decarboxylating), EC 2.3.1.41
   7-methyl-octanoyl-ACP + H+ + Malonyl-[acyl-carrier protein] => 9-methyl-3-oxo-decanoyl-ACP + acyl carrier protein + CO2  (cytosol)
   Genes: BB92_RS17300 and BB92_RS17320

54. 9-methyl-3-oxo-decanoyl-ACPNADP+ oxidoreductase, EC 1.1.1.100
   9-methyl-3-oxo-decanoyl-ACP + H+ + NADPH <=> 9-methyl-3-hydroxy-decanoyl-ACP + NADP+  (cytosol)
   Genes: BB92_RS00775 or BB92_RS17310

55. 9-methyl-3-hydroxy-decanoyl-ACP hydro-lyase, EC 4.2.1.59
   9-methyl-3-hydroxy-decanoyl-ACP => 9-methyl-trans-dec-2-enoyl-ACP + H2O  (cytosol)

56. 9-methyl-trans-dec-2-enoyl-ACPNAD+ oxidoreductase (A-specific), EC 1.3.1.9
   9-methyl-trans-dec-2-enoyl-ACP + H+ + NADH => 9-methyl-decanoyl-ACP + NAD+  (cytosol)
   Genes: BB92_RS16215

57. 9-methyl-decanoyl-ACPmalonyl-[acyl-carrier-protein] C-acyltransferase (decarboxylating), EC 2.3.1.41
   9-methyl-decanoyl-ACP + H+ + Malonyl-[acyl-carrier protein] => 11-methyl-3-oxo-dodecanoyl-ACP + acyl carrier protein + CO2  (cytosol)
   Genes: BB92_RS17300 and BB92_RS17320

58. 11-methyl-3-oxo-dodecanoyl-ACPNADP+ oxidoreductase, EC 1.1.1.100
   11-methyl-3-oxo-dodecanoyl-ACP + H+ + NADPH <=> 11-methyl-3-hydroxy-dodecanoyl-ACP + NADP+  (cytosol)
   Genes: BB92_RS17310 or BB92_RS00775

59. 11-methyl-3-hydroxy-dodecanoyl-ACP hydro-lyase, EC 4.2.1.59
   11-methyl-3-hydroxy-dodecanoyl-ACP => 11-methyl-trans-dodec-2-enoyl-ACP + H2O  (cytosol)

60. 11-methyl-trans-dodec-2-enoyl-ACPNAD+ oxidoreductase (A-specific), EC 1.3.1.9
   11-methyl-trans-dodec-2-enoyl-ACP + H+ + NADH => 11-methyl-dodecanoyl-ACP + NAD+  (cytosol)
   Genes: BB92_RS16215

61. 4-methyl-3-oxo-hexanoyl-ACPmalonyl-[acyl-carrier-protein] C-acyltransferase (decarboxylating), EC 2.3.1.41
   2-methylbutanoyl-ACP,2-methylbutyryl-ACP + H+ + Malonyl-[acyl-carrier protein] => 4-methyl-3-oxo-hexanoyl-ACP + acyl carrier protein + CO2  (cytosol)
   Genes: BB92_RS17300 and BB92_RS17320

62. 4-methyl-3-oxo-hexanoyl-ACPNADP+ oxidoreductase, EC 1.1.1.100
   4-methyl-3-oxo-hexanoyl-ACP + H+ + NADPH <=> 4-methyl-3-hydroxy-hexanoyl-ACP + NADP+  (cytosol)
   Genes: BB92_RS17310 or BB92_RS00775

63. 4-methyl-3-hydroxy-hexanoyl-ACP hydro-lyase, EC 4.2.1.59
   4-methyl-3-hydroxy-hexanoyl-ACP => 4-methyl-trans-hex-2-enoyl-ACP + H2O  (cytosol)

64. 4-methyl-trans-hex-2-enoyl-ACPNAD+ oxidoreductase (A-specific), EC 1.3.1.9
   4-methyl-trans-hex-2-enoyl-ACP + H+ + NADH => 4-methyl-hexanoyl-ACP + NAD+  (cytosol)
   Genes: BB92_RS16215

65. 4-methyl-hexanoyl-ACPmalonyl-[acyl-carrier-protein] C-acyltransferase (decarboxylating), EC 2.3.1.41
   4-methyl-hexanoyl-ACP + H+ + Malonyl-[acyl-carrier protein] => 6-methyl-3-oxo-octanoyl-ACP + acyl carrier protein + CO2  (cytosol)
   Genes: BB92_RS17300 and BB92_RS17320

66. 6-methyl-3-oxo-octanoyl-ACPNADP+ oxidoreductase, EC 1.1.1.100
   6-methyl-3-oxo-octanoyl-ACP + H+ + NADPH <=> 6-methyl-3-hydroxy-octanoyl-ACP + NADP+  (cytosol)
   Genes: BB92_RS17310 or BB92_RS00775

67. 6-methyl-3-hydroxy-octanoyl-ACP hydro-lyase, EC 4.2.1.59
   6-methyl-3-hydroxy-octanoyl-ACP => 6-methyl-trans-oct-2-enoyl-ACP + H2O  (cytosol)

68. 6-methyl-trans-oct-2-enoyl-ACPNAD+ oxidoreductase (A-specific), EC 1.3.1.9
   6-methyl-trans-oct-2-enoyl-ACP + H+ + NADH => 6-methyl-octanoyl-ACP + NAD+  (cytosol)
   Genes: BB92_RS16215

69. 6-methyl-octanoyl-ACPmalonyl-[acyl-carrier-protein] C-acyltransferase (decarboxylating), EC 2.3.1.41
   6-methyl-octanoyl-ACP + H+ + Malonyl-[acyl-carrier protein] => 8-methyl-3-oxo-decanoyl-ACP + acyl carrier protein + CO2  (cytosol)
   Genes: BB92_RS17300 and BB92_RS17320

70. 8-methyl-3-oxo-decanoyl-ACPNADP+ oxidoreductase, EC 1.1.1.100
   8-methyl-3-oxo-decanoyl-ACP + H+ + NADPH <=> 8-methyl-3-hydroxy-decanoyl-ACP + NADP+  (cytosol)
   Genes: BB92_RS17310 or BB92_RS00775

71. 8-methyl-3-hydroxy-decanoyl-ACP hydro-lyase, EC 4.2.1.59
   8-methyl-3-hydroxy-decanoyl-ACP => 8-methyl-trans-dec-2-enoyl-ACP + H2O  (cytosol)

72. 8-methyl-trans-dec-2-enoyl-ACPNAD+ oxidoreductase (A-specific), EC 1.3.1.9
   8-methyl-trans-dec-2-enoyl-ACP + H+ + NADH => 8-methyl-decanoyl-ACP + NAD+  (cytosol)
   Genes: BB92_RS16215

73. 8-methyl-decanoyl-ACPmalonyl-[acyl-carrier-protein] C-acyltransferase (decarboxylating), EC 2.3.1.41
   8-methyl-decanoyl-ACP + H+ + Malonyl-[acyl-carrier protein] => 10-methyl-3-oxo-dodecanoyl-ACP + acyl carrier protein + CO2  (cytosol)
   Genes: BB92_RS17320 and BB92_RS17300

74. 10-methyl-3-oxo-dodecanoyl-ACPNADP+ oxidoreductase, EC 1.1.1.100
   10-methyl-3-oxo-dodecanoyl-ACP + H+ + NADPH <=> 10-methyl-3-hydroxy-dodecanoyl-ACP + NADP+  (cytosol)
   Genes: BB92_RS00775 or BB92_RS17310

75. 10-methyl-3-hydroxy-dodecanoyl-ACP hydro-lyase, EC 4.2.1.59
   10-methyl-3-hydroxy-dodecanoyl-ACP => 10-methyl-trans-dodec-2-enoyl-ACP + H2O  (cytosol)

76. 10-methyl-trans-dodec-2-enoyl-ACPNAD+ oxidoreductase (A-specific), EC 1.3.1.9
   10-methyl-trans-dodec-2-enoyl-ACP + H+ + NADH => 10-methyl-dodecanoyl-ACP + NAD+  (cytosol)
   Genes: BB92_RS16215

77. 4-methyl-pentanoyl-ACPmalonyl-[acyl-carrier-protein] C-acyltransferase (decarboxylating), EC 2.3.1.41
   4-methyl-pentanoyl-ACP + H+ + Malonyl-[acyl-carrier protein] => 6-methyl-3-oxo-heptanoyl-ACP + acyl carrier protein + CO2  (cytosol)
   Genes: BB92_RS17320 and BB92_RS17300

78. 6-methyl-3-oxo-heptanoyl-ACPNADP+ oxidoreductase, EC 1.1.1.100
   6-methyl-3-oxo-heptanoyl-ACP + H+ + NADPH <=> 6-methyl-3-hydroxy-heptanoyl-ACP + NADP+  (cytosol)
   Genes: BB92_RS17310 or BB92_RS00775

79. 3-oxoacyl-[acyl-carrier-protein] synthase (n-C6:0), EC 2.3.1.41
   Butyryl-ACP (n-C4:0ACP) + H+ + Malonyl-[acyl-carrier protein] => 3-Oxohexanoyl-[acyl-carrier protein] + acyl carrier protein + CO2  (cytosol)
   Genes: (BB92_RS17320 and BB92_RS17300) or BB92_RS10705

80. 3-oxoacyl-[acyl-carrier-protein] reductase (n-C6:0), EC 1.1.1.100
   3-Oxohexanoyl-[acyl-carrier protein] + H+ + NADPH <=> (R)-3-Hydroxyhexanoyl-[acyl-carrier protein] + NADP+  (cytosol)
   Genes: BB92_RS00775 or BB92_RS17310

81. 3-hydroxyacyl-[acyl-carrier-protein] dehydratase (n-C6:0), EC 4.2.1.59
   (R)-3-Hydroxyhexanoyl-[acyl-carrier protein] => H2O + trans-Hex-2-enoyl-[acyl-carrier protein]  (cytosol)

82. enoyl-[acyl-carrier-protein] reductase (NADH) (n-C6:0), EC 1.3.1.9
   H+ + NADH + trans-Hex-2-enoyl-[acyl-carrier protein] => Hexanoyl-ACP (n-C6:0ACP) + NAD+  (cytosol)
   Genes: BB92_RS16215

83. 3-oxoacyl-[acyl-carrier-protein] synthase (n-C8:0), EC 2.3.1.41
   H+ + Hexanoyl-ACP (n-C6:0ACP) + Malonyl-[acyl-carrier protein] => 3-Oxooctanoyl-[acyl-carrier protein] + acyl carrier protein + CO2  (cytosol)
   Genes: (BB92_RS17300 and BB92_RS17320) or BB92_RS10705

84. 3-oxoacyl-[acyl-carrier-protein] reductase (n-C8:0), EC 1.1.1.100
   3-Oxooctanoyl-[acyl-carrier protein] + H+ + NADPH <=> (R)-3-Hydroxyoctanoyl-[acyl-carrier protein] + NADP+  (cytosol)
   Genes: BB92_RS17310 or BB92_RS00775

85. 3-hydroxyacyl-[acyl-carrier-protein] dehydratase (n-C8:0), EC 4.2.1.59
   (R)-3-Hydroxyoctanoyl-[acyl-carrier protein] => H2O + trans-Oct-2-enoyl-[acyl-carrier protein]  (cytosol)

86. enoyl-[acyl-carrier-protein] reductase (NADH) (n-C8:0), EC 1.3.1.9
   H+ + NADH + trans-Oct-2-enoyl-[acyl-carrier protein] => NAD+ + Octanoyl-ACP (n-C8:0ACP)  (cytosol)
   Genes: BB92_RS16215

87. 6-methyl-heptanoyl-ACPmalonyl-[acyl-carrier-protein] C-acyltransferase (decarboxylating), EC 2.3.1.41
   6-methyl-heptanoyl-ACP + H+ + Malonyl-[acyl-carrier protein] => 8-methyl-3-oxo-nonanoyl-ACP + acyl carrier protein + CO2  (cytosol)
   Genes: BB92_RS17320 and BB92_RS17300

88. 8-methyl-3-oxo-nonanoyl-ACPNADP+ oxidoreductase, EC 1.1.1.100
   8-methyl-3-oxo-nonanoyl-ACP + H+ + NADPH <=> 8-methyl-3-hydroxy-nonanoyl-ACP + NADP+  (cytosol)
   Genes: BB92_RS00775 or BB92_RS17310

89. 8-methyl-nonanoyl-ACPmalonyl-[acyl-carrier-protein] C-acyltransferase (decarboxylating), EC 2.3.1.41
   8-methyl-nonanoyl-ACP + H+ + Malonyl-[acyl-carrier protein] => 10-methyl-3-oxo-undecanoyl-ACP + acyl carrier protein + CO2  (cytosol)
   Genes: BB92_RS17300 and BB92_RS17320

90. 10-methyl-3-oxo-undecanoyl-ACPNADP+ oxidoreductase, EC 1.1.1.100
   10-methyl-3-oxo-undecanoyl-ACP + H+ + NADPH <=> 10-methyl-3-hydroxy-undecanoyl-ACP + NADP+  (cytosol)
   Genes: BB92_RS00775 or BB92_RS17310

91. beta-ketoacyl-ACP synthase, EC 2.3.1.41
   Acetyl-ACP + H+ + Malonyl-[acyl-carrier protein] => acyl carrier protein + Acetoacetyl-ACP + CO2  (cytosol)
   Genes: (BB92_RS17320 and BB92_RS17300) or BB92_RS10705

92. 3-oxoacyl-[acyl-carrier-protein] reductase (n-C4:0), EC 1.1.1.100
   Acetoacetyl-ACP + H+ + NADPH <=> (3R)-3-Hydroxyacyl-[acyl-carrier protein] + NADP+  (cytosol)
   Genes: BB92_RS00775 or BB92_RS17310

93. 3-hydroxyacyl-[acyl-carrier-protein] dehydratase (n-C4:0), EC 4.2.1.59
   (3R)-3-Hydroxyacyl-[acyl-carrier protein] => But-2-enoyl-[acyl-carrier protein] + H2O  (cytosol)

94. enoyl-[acyl-carrier-protein] reductase (NADH) (n-C4:0), EC 1.3.1.9
   But-2-enoyl-[acyl-carrier protein] + H+ + NADH => Butyryl-ACP (n-C4:0ACP) + NAD+  (cytosol)
   Genes: BB92_RS16215

95. 12-methyl-trans-tridec-2-enoyl-ACPNAD+ oxidoreductase (A-specific), EC 1.3.1.9
   12-methyl-trans-tridec-2-enoyl-ACP + H+ + NADH => 12-methyl-tridecanoyl-ACP + NAD+  (cytosol)
   Genes: BB92_RS16215

96. 14-methyl-trans-pentadec-2-enoyl-ACPNAD+ oxidoreductase (A-specific), EC 1.3.1.9
   14-methyl-trans-pentadec-2-enoyl-ACP + H+ + NADH => 14-methyl-pentadecanoyl-ACP + NAD+  (cytosol)
   Genes: BB92_RS16215

97. 4-methyl-trans-pent-2-enoyl-ACPNAD+ oxidoreductase (A-specific), EC 1.3.1.9
   4-methyl-trans-pent-2-enoyl-ACP + H+ + NADH => 4-methyl-pentanoyl-ACP + NAD+  (cytosol)
   Genes: BB92_RS16215

98. 6-methyl-trans-hept-2-enoyl-ACPNAD+ oxidoreductase (A-specific), EC 1.3.1.9
   6-methyl-trans-hept-2-enoyl-ACP + H+ + NADH => 6-methyl-heptanoyl-ACP + NAD+  (cytosol)
   Genes: BB92_RS16215

99. 8-methyl-trans-non-2-enoyl-ACPNAD+ oxidoreductase (A-specific), EC 1.3.1.9
   8-methyl-trans-non-2-enoyl-ACP + H+ + NADH => 8-methyl-nonanoyl-ACP + NAD+  (cytosol)
   Genes: BB92_RS16215

100. 3-hydroxyacyl-CoA dehydratase (3-hydroxyisobutyryl-CoA), EC 4.2.1.17
   2-Methylprop-2-enoyl-CoA + H2O => (S)-3-Hydroxyisobutyryl-CoA  (cytosol)
   Genes: BB92_RS10620 or BB92_RS03215

101. 3-hydroxyacyl-CoA ((R)-3-hydroxybutanoyl-CoA), EC 4.2.1.55
   (R)-3-hydroxybutanoyl-CoA(4-) <=> crotonoyl-CoA(4-) + H2O  (cytosol)
   Genes: BB92_RS00765

102. 3-hydroxyacyl-CoA dehydratase (3-hydroxybutanoyl-CoA), EC 4.2.1.17
   (S)-3-hydroxybutanoyl-CoA(4-) <=> crotonoyl-CoA(4-) + H2O  (cytosol)
   Genes: BB92_RS10620 or BB92_RS03215

103. 2-Methylprop-2-enoyl-CoA (2-Methylbut-2-enoyl-CoA), EC 4.2.1.17
   2-methylcrotonoyl-CoA(4-) + H2O <=> (2S,3S)-3-hydroxy-2-methylbutanoyl-CoA(4-)  (cytosol)
   Genes: BB92_RS03215 or BB92_RS10620

104. 3-hydroxyacyl-CoA dehydrogenase (2-Methylacetoacetyl-CoA), EC 1.1.1.35
   (2S,3S)-3-hydroxy-2-methylbutanoyl-CoA(4-) + NAD+ <=> 2-methylacetoacetyl-CoA(4-) + H+ + NADH  (cytosol)
   Genes: (unknown gene and (BB92_RS10620 or BB92_RS03215)) or (BB92_RS10620 or BB92_RS03215)

105. Fatty-Acid- Coenzyme A Ligase (Tetradecanoate), EC 6.2.1.3
   ATP + CoA + tetradecanoate (n-C14:0) => AMP + Diphosphate + Tetradecanoyl-CoA (n-C14:0CoA)  (cytosol)
   Genes: BB92_RS13430 or WP_001295492.1

106. C160 Fatty Acid Activation, EC 6.2.1.3
   ATP + CoA + Hexadecanoate (n-C16:0) => AMP + Palmitoyl-CoA (n-C16:0CoA) + Diphosphate  (cytosol)
   Genes: BB92_RS13430 or WP_001295492.1

107. Fatty-Acid- Coenzyme A Ligase (Hexadecenoate)
   ATP + CoA + Hexadecenoate (n-C16:1) <=> AMP + Hexadecenoyl-CoA (n-C16:1CoA) + Diphosphate  (cytosol)
   Genes: BB92_RS13430 or WP_001295492.1

108. C180 Fatty Acid Activation, EC 6.2.1.3
   ATP + CoA + octadecanoate (n-C18:0) => AMP + Diphosphate + Stearoyl-CoA (n-C18:0CoA)  (cytosol)
   Genes: BB92_RS13430 or WP_001295492.1

109. C181 Fatty Acid Activation, EC 6.2.1.3
   ATP + CoA + octadecenoate (n-C18:1) => AMP + Octadecenoyl-CoA (n-C18:1CoA) + Diphosphate  (cytosol)
   Genes: BB92_RS13430 or WP_001295492.1

110. fatty-acid--CoA ligase (ANTEISO15), EC 6.2.1.3
   ATP + CoA + Fatty acid (Anteiso-C15:0) <=> fa4coa,Anteiso-C15:0 CoA Anteisopentadecanoyl-CoA + AMP + Diphosphate  (cytosol)
   Genes: BB92_RS13430 or WP_001295492.1

111. fatty-acid--CoA ligase (ANTEISO17), EC 6.2.1.3
   ATP + CoA + Fatty acid (Anteiso-C17:0) <=> fa12coa,Anteiso-C17:0 CoA Anteisoheptadecanoyl-CoA + AMP + Diphosphate  (cytosol)
   Genes: WP_001295492.1 or BB92_RS13430

112. fatty-acid--CoA ligase (ISO14), EC 6.2.1.3
   ATP + CoA + Fatty acid (Iso-C14:0) <=> AMP + fa1coa,Iso-C14:0 CoA Isotetradecanoyl-CoA + Diphosphate  (cytosol)
   Genes: WP_001295492.1 or BB92_RS13430

113. fatty-acid--CoA ligase (ISO15), EC 6.2.1.3
   ATP + CoA + Fatty acid (Iso-C15:0) <=> AMP + fa3coa,Iso-C15:0 CoA Isopentadecanoyl-CoA + Diphosphate  (cytosol)
   Genes: BB92_RS13430 or WP_001295492.1

114. fatty-acid--CoA ligase (ISO16), EC 6.2.1.3
   ATP + CoA + Fatty acid (iso-C16:0) <=> AMP + fa6coa,Iso-C16:0 CoA Isohexadecanoyl-CoA + Diphosphate  (cytosol)
   Genes: WP_001295492.1 or BB92_RS13430

115. fatty-acid--CoA ligase (ISO17), EC 6.2.1.3
   ATP + CoA + Fatty acid (Iso-C17:0) <=> AMP + fa11coa, Iso-C17:0 CoA Isoheptadecanoyl-CoA + Diphosphate  (cytosol)
   Genes: WP_001295492.1 or BB92_RS13430

116. 3-hydroxyacyl-CoA dehydrogenase (acetoacetyl-CoA), EC 1.1.1.35
   Acetoacetyl-CoA + H+ + NADH <=> (S)-3-hydroxybutanoyl-CoA(4-) + NAD+  (cytosol)
   Genes: ((BB92_RS03215 or BB92_RS10620) and unknown gene) or (BB92_RS10620 or BB92_RS03215)

117. 3-hydroxyacyl-CoA dehydrogenase (3-oxohexanoyl-CoA), EC 1.1.1.35
   3-Oxohexanoyl-CoA + H+ + NADH <=> (S)-3-Hydroxyhexanoyl-CoA + NAD+  (cytosol)
   Genes: ((BB92_RS10620 or BB92_RS03215) and unknown gene) or (BB92_RS10620 or BB92_RS03215)

118. 3-hydroxyacyl-CoA dehydrogenase (3-oxooctanoyl-CoA), EC 1.1.1.35
   3-Oxooctanoyl-CoA + H+ + NADH <=> (S)-3-Hydroxyoctanoyl-CoA + NAD+  (cytosol)
   Genes: (unknown gene and (BB92_RS03215 or BB92_RS10620)) or (BB92_RS10620 or BB92_RS03215)

119. 3-hydroxyacyl-CoA dehydratase (3-hydroxyoctanoyl-CoA), EC 4.2.1.17
   (S)-3-Hydroxyoctanoyl-CoA <=> H2O + trans-Oct-2-enoyl-CoA  (cytosol)
   Genes: BB92_RS10620 or BB92_RS03215

120. 3-hydroxyacyl-CoA dehydrogenase (3-oxodecanoyl-CoA), EC 1.1.1.35
   3-Oxodecanoyl-CoA + H+ + NADH <=> (S)-3-Hydroxydecanoyl-CoA + NAD+  (cytosol)
   Genes: ((BB92_RS03215 or BB92_RS10620) and unknown gene) or (BB92_RS10620 or BB92_RS03215)

121. 3-hydroxyacyl-CoA dehydratase (3-hydroxydecanoyl-CoA), EC 4.2.1.17
   (S)-3-Hydroxydecanoyl-CoA <=> trans-Dec-2-enoyl-CoA + H2O  (cytosol)
   Genes: BB92_RS10620 or BB92_RS03215

122. 3-hydroxyacyl-CoA dehydrogenase (3-oxododecanoyl-CoA), EC 1.1.1.35
   3-Oxododecanoyl-CoA + H+ + NADH <=> (S)-3-Hydroxydodecanoyl-CoA + NAD+  (cytosol)
   Genes: (unknown gene and (BB92_RS03215 or BB92_RS10620)) or (BB92_RS10620 or BB92_RS03215)

123. 3-hydroxyacyl-CoA dehydratase (3-hydroxydodecanoyl-CoA), EC 4.2.1.17
   (S)-3-Hydroxydodecanoyl-CoA <=> trans-Dodec-2-enoyl-CoA + H2O  (cytosol)
   Genes: BB92_RS03215 or BB92_RS10620

124. 3-hydroxyacyl-CoA dehydrogenase (3-oxotetradecanoyl-CoA), EC 1.1.1.35
   3-Oxotetradecanoyl-CoA + H+ + NADH <=> (S)-3-Hydroxytetradecanoyl-CoA + NAD+  (cytosol)
   Genes: (unknown gene and (BB92_RS10620 or BB92_RS03215)) or (BB92_RS03215 or BB92_RS10620)

125. 3-hydroxyacyl-CoA dehydratase (3-hydroxytetradecanoyl-CoA), EC 4.2.1.17
   (S)-3-Hydroxytetradecanoyl-CoA <=> H2O + trans-Tetradec-2-enoyl-CoA  (cytosol)
   Genes: BB92_RS10620 or BB92_RS03215

126. 3-hydroxyacyl-CoA dehydrogenase (3-oxohexadecanoyl-CoA), EC 1.1.1.35
   3-oxopalmitoyl-CoA(4-) + H+ + NADH <=> (S)-3-Hydroxyhexadecanoyl-CoA + NAD+  (cytosol)
   Genes: (unknown gene and (BB92_RS10620 or BB92_RS03215)) or (BB92_RS03215 or BB92_RS10620)

127. 3-hydroxyacyl-CoA dehydratase (3-hydroxyhexadecanoyl-CoA), EC 4.2.1.17
   (S)-3-Hydroxyhexadecanoyl-CoA <=> H2O + trans-Hexadec-2-enoyl-CoA  (cytosol)
   Genes: BB92_RS03215 or BB92_RS10620

128. 3-hydroxyadipyl-CoA dehydrogenase (NADH), EC 1.1.1.35
   (3S)-3-Hydroxyadipyl-CoA + NAD+ => H+ + NADH + 3-Oxoadipyl-CoA  (cytosol)
   Genes: (unknown gene and (BB92_RS03215 or BB92_RS10620)) or (BB92_RS03215 or BB92_RS10620)

129. Palmitoyl Coenzyme A Hydrolase
   docosanoylcoa + H2O <=> CoA + Behenic acid + H+  (cytosol)
   Genes: BB92_RS21305 or BB92_RS11540

130. Palmitoyl Coenzyme A Hydrolase, EC 3.1.2.2
   H2O + tetracosanoyl-CoA (n-C24:0CoA) <=> CoA + H+ + lignocerate  (cytosol)
   Genes: BB92_RS21305 or BB92_RS11540

131. RE3237
   H2O + nervonyl coenzyme A <=> CoA + H+ + nervonate  (cytosol)
   Genes: BB92_RS11540 or BB92_RS21305

132. RE3238
   11-cis-eicosenoyl-CoA + H2O <=> Eicosenoic acid + CoA + H+  (cytosol)
   Genes: BB92_RS11540 or BB92_RS21305

133. RE3239
   cis-13-docosenoyl-CoA + H2O <=> CoA + docosenoic acid (C22:1) + H+  (cytosol)
   Genes: BB92_RS11540 or BB92_RS21305